A KEGG organism pathway
Organism: Acidovorax sp. RAC01 (Prokaryotes > Bacteria > Betaproteobacteria > Acidovorax)
The steps and any description are KEGG's general ones. This genome's genes are matched to them by orthology.

Reaction sequence 1 (genes listed for only part of it):
1) D-Glyceraldehyde 3-phosphate + Pyruvate <=> 1-Deoxy-D-xylulose 5-phosphate. Pyruvate + D-Glyceraldehyde 3-phosphate <=> 1-Deoxy-D-xylulose 5-phosphate + CO2 (R05636, EC 2.2.1.7). Catalysed by 1-deoxy-D-xylulose-5-phosphate synthase: dxs (BSY15_397).
2) 1-Deoxy-D-xylulose 5-phosphate => 2-C-Methyl-D-erythritol 4-phosphate. 2-C-Methyl-D-erythritol 4-phosphate + NADP+ <=> 1-Deoxy-D-xylulose 5-phosphate + NADPH + H+ (R05688, EC 1.1.1.267). Catalysed by 1-deoxy-D-xylulose-5-phosphate reductoisomerase: dxr (BSY15_2888).
3) 2-C-Methyl-D-erythritol 4-phosphate => 4-(Cytidine 5'-diphospho)-2-C-methyl-D-erythritol. 2-C-Methyl-D-erythritol 4-phosphate + CTP <=> 4-(Cytidine 5'-diphospho)-2-C-methyl-D-erythritol + Diphosphate (R05633, EC 2.7.7.60). Catalysed by 2-C-methyl-D-erythritol 4-phosphate cytidylyltransferase: BSY15_4132.
4) 4-(Cytidine 5'-diphospho)-2-C-methyl-D-erythritol => 2-Phospho-4-(cytidine 5'-diphospho)-2-C-methyl-D-erythritol. 4-(Cytidine 5'-diphospho)-2-C-methyl-D-erythritol + ATP <=> 2-Phospho-4-(cytidine 5'-diphospho)-2-C-methyl-D-erythritol + ADP (R05634, EC 2.7.1.148). Catalysed by 4-diphosphocytidyl-2-C-methyl-D-erythritol kinase: ispE (BSY15_629).
5) 2-Phospho-4-(cytidine 5'-diphospho)-2-C-methyl-D-erythritol => 2-C-Methyl-D-erythritol 2,4-cyclodiphosphate. 2-Phospho-4-(cytidine 5'-diphospho)-2-C-methyl-D-erythritol <=> 2-C-Methyl-D-erythritol 2,4-cyclodiphosphate + CMP (R05637, EC 4.6.1.12). Catalysed by 2-C-methyl-D-erythritol 2,4-cyclodiphosphate synthase: ispF (BSY15_4131).
6) 2-C-Methyl-D-erythritol 2,4-cyclodiphosphate => 1-Hydroxy-2-methyl-2-butenyl 4-diphosphate. 2-C-Methyl-D-erythritol 2,4-cyclodiphosphate + 2 Reduced ferredoxin <=> 1-Hydroxy-2-methyl-2-butenyl 4-diphosphate + H2O + 2 Oxidized ferredoxin (R08689, EC 1.17.7.1). Catalysed by (E)-4-hydroxy-3-methylbut-2-enyl-diphosphate synthase: ispG (BSY15_2817). Alternatively: 1-Hydroxy-2-methyl-2-butenyl 4-diphosphate + H2O + Oxidized flavodoxin <=> 2-C-Methyl-D-erythritol 2,4-cyclodiphosphate + Reduced flavodoxin (R10859, EC 1.17.7.3). Catalysed by (E)-4-hydroxy-3-methylbut-2-enyl-diphosphate synthase: ispG.
7) 1-Hydroxy-2-methyl-2-butenyl 4-diphosphate => Isopentenyl diphosphate. 1-Hydroxy-2-methyl-2-butenyl 4-diphosphate + 2 Reduced ferredoxin + 2 H+ <=> Isopentenyl diphosphate + 2 Oxidized ferredoxin + H2O (R05884, EC 1.17.7.4). Catalysed by 4-hydroxy-3-methylbut-2-en-1-yl diphosphate reductase: ispH (BSY15_2439).
8) Isopentenyl diphosphate <=> Dimethylallyl diphosphate. Reaction R01123. No gene is listed for this step.

Reaction sequence 2 (genes listed for only part of it):
1) Dimethylallyl diphosphate + Isopentenyl diphosphate => Geranyl diphosphate. Dimethylallyl diphosphate + Isopentenyl diphosphate <=> Diphosphate + Geranyl diphosphate (R01658, EC 2.5.1.1). Catalysed by farnesyl diphosphate synthase: BSY15_398.
2) Geranyl diphosphate + Isopentenyl diphosphate => trans,trans-Farnesyl diphosphate. Geranyl diphosphate + Isopentenyl diphosphate <=> Diphosphate + trans,trans-Farnesyl diphosphate (R02003, EC 2.5.1.10). Catalysed by farnesyl diphosphate synthase: BSY15_398.
3) trans,trans-Farnesyl diphosphate + Isopentenyl diphosphate => Geranylgeranyl diphosphate. Reaction R02061. No gene is listed for this step.

Further reactions:
* Acetyl-CoA <=> Acetoacetyl-CoA. 2 Acetyl-CoA <=> CoA + Acetoacetyl-CoA (R00238, EC 2.3.1.9). Catalysed by acetyl-CoA C-acetyltransferase: BSY15_898, BSY15_2193, BSY15_2091, BSY15_3132, BSY15_3201, BSY15_3417.
* trans-Anhydromevalonate 5-phosphate => Isopentenyl phosphate. trans-Anhydromevalonate 5-phosphate <=> Isopentenyl phosphate + CO2 (R12895, EC 4.1.1.126). Catalysed by flavin prenyltransferase: BSY15_1381.
* 1-Hydroxy-2-methyl-2-butenyl 4-diphosphate => Dimethylallyl diphosphate. Dimethylallyl diphosphate + 2 Oxidized ferredoxin + H2O <=> 1-Hydroxy-2-methyl-2-butenyl 4-diphosphate + 2 Reduced ferredoxin + 2 H+ (R08210, EC 1.17.7.4). Catalysed by 4-hydroxy-3-methylbut-2-en-1-yl diphosphate reductase: ispH.
* trans,trans-Farnesyl diphosphate => di-trans,poly-cis-Undecaprenyl diphosphate. trans,trans-Farnesyl diphosphate + 8 Isopentenyl diphosphate <=> di-trans,poly-cis-Undecaprenyl diphosphate + 8 Diphosphate (R06447, EC 2.5.1.31). Catalysed by undecaprenyl diphosphate synthase: uppS (BSY15_2886).
* trans,trans-Farnesyl diphosphate => all-trans-Octaprenyl diphosphate. trans,trans-Farnesyl diphosphate + 5 Isopentenyl diphosphate <=> all-trans-Octaprenyl diphosphate + 5 Diphosphate (R09248, EC 2.5.1.90). Catalysed by octaprenyl-diphosphate synthase: BSY15_689.
* S-Farnesyl protein => Protein C-terminal S-farnesyl-L-cysteine. S-Farnesyl protein + H2O <=> Protein C-terminal S-farnesyl-L-cysteine + Peptide (R09845, EC 3.4.24.84). Catalysed by STE24 endopeptidase: BSY15_2530.

Name of this pathway: Terpenoid backbone biosynthesis - Acidovorax sp. RAC01
KEGG pathway acra00900
Class: Metabolism > Metabolism of terpenoids and polyketides
